D-Glutamine and D-glutamate metabolism in Mycobacterium sp. (strain KMS)
Subsystem of Path2Models BMID000000141926, a genome-scale metabolic model of Mycobacterium sp. (strain KMS). It holds 6 reactions and 37 genes.
The model assigns no subsystems; reactions are grouped by the KEGG pathway of their KEGG reaction, so a group may be only a fragment of its pathway. Arrows are two-way because the pipeline did not curate directions.

1. UDP-N-acetylmuramoyl-L-alanine:D-glutamate ligase(ADP-forming), EC 6.3.2.9
   H(+) + ADP + phosphate + UDP-N-acetylmuramoyl-L-alanyl-D-glutamate(4-) ⇌ UDP-N-acetylmuramoyl-L-alaninate(3-) + ATP + D-glutamate  (intracellular)
   Genes: Mkms_3320 or MetaCyc_GH4X_3345_MONOMER

2. glutamate racemase, EC 5.1.1.3
   L-glutamate ⇌ D-glutamate  (intracellular)
   Genes: Mkms_3920 or MetaCyc_GH4X_3955_MONOMER

3. UDP-N-acetylmuramate:L-alanine ligase (ADP-forming), EC 6.3.2.8
   H(+) + UDP-N-acetylmuramoyl-L-alaninate(3-) + ADP + phosphate ⇌ ATP + L-alanine zwitterion + UDP-N-acetyl-alpha-D-muramate  (intracellular)
   Genes: Mkms_3317 or MetaCyc_GH4X_3342_MONOMER

4. L-Glutamine amidohydrolase, EC 1.4.1.13, 1.4.7.1, 3.5.1.2, 3.5.1.38, 4.3.3.6, 6.3.5.4, 6.3.5.5
   H2O + L-glutamine zwitterion ⇌ NH4(+) + L-glutamate  (intracellular)
   Genes: Mkms_0243 or Mkms_0523 or Mkms_0887 or Mkms_2103 or Mkms_2798 or Mkms_3382 or Mkms_3390 or Mkms_4981 or Mkms_5433 or MetaCyc_GH4X_555_MONOMER or MetaCyc_GH4X_1314_MONOMER or MetaCyc_GH4X_2312_MONOMER or MetaCyc_GH4X_3177_MONOMER or MetaCyc_GH4X_3289_MONOMER or MetaCyc_GH4X_3735_MONOMER or MetaCyc_GH4X_5005_MONOMER or MetaCyc_GH4X_5414_MONOMER or MetaCyc_GH4X_2114_MONOMER or MetaCyc_GH4X_2430_MONOMER or MetaCyc_GH4X_2431_MONOMER or MetaCyc_GH4X_3386_MONOMER or MetaCyc_GH4X_5033_MONOMER or MetaCyc_GH4X_5034_MONOMER

5. L-glutamate:NAD+ oxidoreductase (deaminating), EC 1.4.1.2, 1.4.1.3, 1.4.1.4
   H2O + NAD(+) + L-glutamate ⇌ H(+) + NADH(2-) + NH4(+) + 2-oxoglutarate  (intracellular)
   Genes: Mkms_3687 or Mkms_4353 or Mkms_3102 or Mkms_3103 or Mkms_5153 or Mkms_5154 or MetaCyc_GH4X_3718_MONOMER

6. L-Glutamate:NADP+ oxidoreductase (deaminating), EC 1.4.1.13, 1.4.1.2, 1.4.1.3, 1.4.1.4
   H2O + NADP(+) + L-glutamate ⇌ H(+) + NH4(+) + 2-oxoglutarate + NADPH  (intracellular)
   Genes: Mkms_4353 or Mkms_3102 or Mkms_3103 or Mkms_3687 or Mkms_5153 or Mkms_5154 or MetaCyc_GH4X_5005_MONOMER or MetaCyc_GH4X_4394_MONOMER or MetaCyc_GH4X_5033_MONOMER or MetaCyc_GH4X_5034_MONOMER